SRR9222138.asm1 (Gibbons-Lab/2021_microbiome_course_data): Transport, Inner Membrane (part 2 of 2)
Organism: an organism or community that the file does not name
201 reactions and 81 genes.
The model file names no subsystems; reactions are grouped by the subsystem or pathway that their identifiers have in BiGG, VMH, KEGG or MetaCyc, so a group may be only a fragment of its pathway.

110. Nitrate transport via ABC system (periplasm) (NO3abcpp), EC 3.6.3.26
   ATP [cytosol] + H2O [cytosol] + Nitrate [periplasm] -> ADP [cytosol] + H+ [cytosol] + Nitrate [cytosol] + Phosphate [cytosol]
   Genes: k141_67_16

111. Ornithine transport via ABC system (periplasm) (ORNabcpp), EC 3.6.3.21
   ATP [cytosol] + H2O [cytosol] + Ornithine [periplasm] -> ADP [cytosol] + H+ [cytosol] + Ornithine [cytosol] + Phosphate [cytosol]
   Genes: k141_137_38 or k141_96_88

112. Phosphatidate transport via ABC system (n-C12:0, periplasm) (PA120abcpp)
   ATP [cytosol] + H2O [cytosol] + 1,2-didodecanoyl-sn-glycerol 3-phosphate [cytosol] -> ADP [cytosol] + H+ [cytosol] + 1,2-didodecanoyl-sn-glycerol 3-phosphate [periplasm] + Phosphate [cytosol]
   Genes: k141_54_14

113. Phosphatidate transport via ABC system (n-C14:0, periplasm) (PA140abcpp)
   ATP [cytosol] + H2O [cytosol] + 1,2-ditetradecanoyl-sn-glycerol 3-phosphate [cytosol] -> ADP [cytosol] + H+ [cytosol] + 1,2-ditetradecanoyl-sn-glycerol 3-phosphate [periplasm] + Phosphate [cytosol]
   Genes: k141_54_14

114. Phosphatidate transport via ABC system (n-C14:1, periplasm) (PA141abcpp)
   ATP [cytosol] + H2O [cytosol] + 1,2-ditetradec-7-enoyl-sn-glycerol 3-phosphate [cytosol] -> ADP [cytosol] + H+ [cytosol] + 1,2-ditetradec-7-enoyl-sn-glycerol 3-phosphate [periplasm] + Phosphate [cytosol]
   Genes: k141_54_14

115. Phosphatidate transport via ABC system (n-C16:0, periplasm) (PA160abcpp)
   ATP [cytosol] + H2O [cytosol] + 1,2-dihexadecanoyl-sn-glycerol 3-phosphate [cytosol] -> ADP [cytosol] + H+ [cytosol] + 1,2-dihexadecanoyl-sn-glycerol 3-phosphate [periplasm] + Phosphate [cytosol]
   Genes: k141_54_14

116. Phosphatidate transport via ABC system (n-C16:1, periplasm) (PA161abcpp)
   ATP [cytosol] + H2O [cytosol] + 1,2-dihexadec-9-enoyl-sn-glycerol 3-phosphate [cytosol] -> ADP [cytosol] + H+ [cytosol] + 1,2-dihexadec-9-enoyl-sn-glycerol 3-phosphate [periplasm] + Phosphate [cytosol]
   Genes: k141_54_14

117. Phosphatidate transport via ABC system (n-C18:0, periplasm) (PA180abcpp)
   ATP [cytosol] + H2O [cytosol] + 1,2-dioctadecanoyl-sn-glycerol 3-phosphate [cytosol] -> ADP [cytosol] + H+ [cytosol] + 1,2-dioctadecanoyl-sn-glycerol 3-phosphate [periplasm] + Phosphate [cytosol]
   Genes: k141_54_14

118. Phosphatidate transport via ABC system (n-C18:1, periplasm) (PA181abcpp)
   ATP [cytosol] + H2O [cytosol] + 1,2-dioctadec-11-enoyl-sn-glycerol 3-phosphate [cytosol] -> ADP [cytosol] + H+ [cytosol] + 1,2-dioctadec-11-enoyl-sn-glycerol 3-phosphate [periplasm] + Phosphate [cytosol]
   Genes: k141_54_14

119. Phosphatidylethanolamine transport via ABC system (n-C12:0, periplasm) (PE120abcpp)
   ATP [cytosol] + H2O [cytosol] + Phosphatidylethanolamine (didodecanoyl, n-C12:0) [cytosol] -> ADP [cytosol] + H+ [cytosol] + Phosphatidylethanolamine (didodecanoyl, n-C12:0) [periplasm] + Phosphate [cytosol]
   Genes: k141_54_14

120. Phosphatidylethanolamine transport via ABC system (n-C14:0, periplasm) (PE140abcpp)
   ATP [cytosol] + H2O [cytosol] + Phosphatidylethanolamine (ditetradecanoyl, n-C14:0) [cytosol] -> ADP [cytosol] + H+ [cytosol] + Phosphatidylethanolamine (ditetradecanoyl, n-C14:0) [periplasm] + Phosphate [cytosol]
   Genes: k141_54_14

121. Phosphatidylethanolamine transport via ABC system (n-C14:1, periplasm) (PE141abcpp)
   ATP [cytosol] + H2O [cytosol] + Phosphatidylethanolamine (ditetradec-7-enoyl, n-C14:1) [cytosol] -> ADP [cytosol] + H+ [cytosol] + Phosphatidylethanolamine (ditetradec-7-enoyl, n-C14:1) [periplasm] + Phosphate [cytosol]
   Genes: k141_54_14

122. Phosphatidylethanolamine transport via ABC system (n-C16:1, periplasm) (PE161abcpp)
   ATP [cytosol] + H2O [cytosol] + Phosphatidylethanolamine (dihexadec-9enoyl, n-C16:1) [cytosol] -> ADP [cytosol] + H+ [cytosol] + Phosphatidylethanolamine (dihexadec-9enoyl, n-C16:1) [periplasm] + Phosphate [cytosol]
   Genes: k141_54_14

123. Phosphatidylethanolamine transport via ABC system (n-C18:1, periplasm) (PE181abcpp)
   ATP [cytosol] + H2O [cytosol] + Phosphatidylethanolamine (dioctadec-11-enoyl, n-C18:1) [cytosol] -> ADP [cytosol] + H+ [cytosol] + Phosphatidylethanolamine (dioctadec-11-enoyl, n-C18:1) [periplasm] + Phosphate [cytosol]
   Genes: k141_54_14

124. Phosphatidylglycerol transport via ABC system (n-C12:0, periplasm) (PG120abcpp)
   ATP [cytosol] + H2O [cytosol] + Phosphatidylglycerol (didodecanoyl, n-C12:0) [cytosol] -> ADP [cytosol] + H+ [cytosol] + Phosphatidylglycerol (didodecanoyl, n-C12:0) [periplasm] + Phosphate [cytosol]
   Genes: k141_54_14

125. Phosphatidylglycerol transport via ABC system (n-C14:0, periplasm) (PG140abcpp)
   ATP [cytosol] + H2O [cytosol] + Phosphatidylglycerol (ditetradecanoyl, n-C14:0) [cytosol] -> ADP [cytosol] + H+ [cytosol] + Phosphatidylglycerol (ditetradecanoyl, n-C14:0) [periplasm] + Phosphate [cytosol]
   Genes: k141_54_14

126. Phosphatidylglycerol transport via ABC system (n-C14:1, periplasm) (PG141abcpp)
   ATP [cytosol] + H2O [cytosol] + Phosphatidylglycerol (ditetradec-7-enoyl, n-C14:1) [cytosol] -> ADP [cytosol] + H+ [cytosol] + Phosphatidylglycerol (ditetradec-7-enoyl, n-C14:1) [periplasm] + Phosphate [cytosol]
   Genes: k141_54_14

127. Phosphatidylglycerol transport via ABC system (n-C16:0, periplasm) (PG160abcpp)
   ATP [cytosol] + H2O [cytosol] + Phosphatidylglycerol (dihexadecanoyl, n-C16:0) [cytosol] -> ADP [cytosol] + H+ [cytosol] + Phosphatidylglycerol (dihexadecanoyl, n-C16:0) [periplasm] + Phosphate [cytosol]
   Genes: k141_54_14

128. Phosphatidylglycerol transport via ABC system (n-C16:1, periplasm) (PG161abcpp)
   ATP [cytosol] + H2O [cytosol] + Phosphatidylglycerol (dihexadec-9-enoyl, n-C16:1) [cytosol] -> ADP [cytosol] + H+ [cytosol] + Phosphatidylglycerol (dihexadec-9-enoyl, n-C16:1) [periplasm] + Phosphate [cytosol]
   Genes: k141_54_14

129. Phosphatidylglycerol transport via ABC system (n-C18:0, periplasm) (PG180abcpp)
   ATP [cytosol] + H2O [cytosol] + Phosphatidylglycerol (dioctadecanoyl, n-C18:0) [cytosol] -> ADP [cytosol] + H+ [cytosol] + Phosphatidylglycerol (dioctadecanoyl, n-C18:0) [periplasm] + Phosphate [cytosol]
   Genes: k141_54_14

130. Phosphatidylglycerol transport via ABC system (n-C18:1, periplasm) (PG181abcpp)
   ATP [cytosol] + H2O [cytosol] + Phosphatidylglycerol (dioctadec-11-enoyl, n-C18:1) [cytosol] -> ADP [cytosol] + H+ [cytosol] + Phosphatidylglycerol (dioctadec-11-enoyl, n-C18:1) [periplasm] + Phosphate [cytosol]
   Genes: k141_54_14

131. Phosphatidylglycerophosphate transport via ABC system (n-C12:0, periplasm) (PGP120abcpp)
   ATP [cytosol] + H2O [cytosol] + Phosphatidylglycerophosphate (didodecanoyl, n-C12:0) [cytosol] -> ADP [cytosol] + H+ [cytosol] + Phosphatidylglycerophosphate (didodecanoyl, n-C12:0) [periplasm] + Phosphate [cytosol]
   Genes: k141_54_14

132. Phosphatidylglycerophosphate transport via ABC system (n-C14:0, periplasm) (PGP140abcpp)
   ATP [cytosol] + H2O [cytosol] + Phosphatidylglycerophosphate (ditetradecanoyl, n-C14:0) [cytosol] -> ADP [cytosol] + H+ [cytosol] + Phosphatidylglycerophosphate (ditetradecanoyl, n-C14:0) [periplasm] + Phosphate [cytosol]
   Genes: k141_54_14

133. Phosphatidylglycerophosphate transport via ABC system (n-C14:1, periplasm) (PGP141abcpp)
   ATP [cytosol] + H2O [cytosol] + Phosphatidylglycerophosphate (ditetradec-7-enoyl, n-C14:1) [cytosol] -> ADP [cytosol] + H+ [cytosol] + Phosphatidylglycerophosphate (ditetradec-7-enoyl, n-C14:1) [periplasm] + Phosphate [cytosol]
   Genes: k141_54_14

134. Phosphatidylglycerophosphate transport via ABC system (n-C16:0, periplasm) (PGP160abcpp)
   ATP [cytosol] + H2O [cytosol] + Phosphatidylglycerophosphate (dihexadecanoyl, n-C16:0) [cytosol] -> ADP [cytosol] + H+ [cytosol] + Phosphatidylglycerophosphate (dihexadecanoyl, n-C16:0) [periplasm] + Phosphate [cytosol]
   Genes: k141_54_14

135. Phosphatidylglycerophosphate transport via ABC system (n-C16:1, periplasm) (PGP161abcpp)
   ATP [cytosol] + H2O [cytosol] + Phosphatidylglycerophosphate (dihexadec-9-enoyl, n-C16:1) [cytosol] -> ADP [cytosol] + H+ [cytosol] + Phosphatidylglycerophosphate (dihexadec-9-enoyl, n-C16:1) [periplasm] + Phosphate [cytosol]
   Genes: k141_54_14

136. Phosphatidylglycerophosphate transport via ABC system (n-C18:0, periplasm) (PGP180abcpp)
   ATP [cytosol] + H2O [cytosol] + Phosphatidylglycerophosphate (dioctadecanoyl, n-C18:0) [cytosol] -> ADP [cytosol] + H+ [cytosol] + Phosphatidylglycerophosphate (dioctadecanoyl, n-C18:0) [periplasm] + Phosphate [cytosol]
   Genes: k141_54_14

137. Phosphatidylglycerophosphate transport via ABC system (n-C18:1, periplasm) (PGP181abcpp)
   ATP [cytosol] + H2O [cytosol] + Phosphatidylglycerophosphate (dioctadec-11-enoyl, n-C18:1) [cytosol] -> ADP [cytosol] + H+ [cytosol] + Phosphatidylglycerophosphate (dioctadec-11-enoyl, n-C18:1) [periplasm] + Phosphate [cytosol]
   Genes: k141_54_14

138. Protoheme transport via ABC system  periplasm to cytosol (PHEME2abcpp)
   ATP [cytosol] + H2O [cytosol] + Protoheme [periplasm] -> ADP [cytosol] + H+ [cytosol] + Protoheme [cytosol] + Phosphate [cytosol]
   Genes: k141_101_41 and k141_85_93

139. Phosphate transport in via three Na+ symporter (periplasm) (PIt7ipp)
   3 Sodium [periplasm] + Phosphate [periplasm] -> 3 Sodium [cytosol] + Phosphate [cytosol]
   Genes: k141_68_118

140. Inorganic diphosphatase (one proton translocation) (periplasm) (PPA_1pp), EC 3.6.1.1
   H2O [cytosol] + Diphosphate [cytosol] -> H+ [periplasm] + 2 Phosphate [cytosol]
   Genes: k141_105_76

141. L-Prolinylglycine (Pro-Gly) transport via ABC system (periplasm) (PROGLYabcpp)
   ATP [cytosol] + H2O [cytosol] + L-Prolinylglycine [periplasm] -> ADP [cytosol] + H+ [cytosol] + Phosphate [cytosol] + L-Prolinylglycine [cytosol]

142. L-proline transport via ABC system (periplasm) (PROabcpp)
   ATP [cytosol] + H2O [cytosol] + L-Proline [periplasm] -> ADP [cytosol] + H+ [cytosol] + Phosphate [cytosol] + L-Proline [cytosol]
   Genes: k141_111_55 or k141_47_27 or k141_54_43 or k141_96_49 or (k141_47_26 and k141_47_27)

143. Putrescine transport via ABC system (periplasm) (PTRCabcpp), EC 3.6.3.31
   ATP [cytosol] + H2O [cytosol] + Putrescine [periplasm] -> ADP [cytosol] + H+ [cytosol] + Phosphate [cytosol] + Putrescine [cytosol]
   Genes: k141_58_28 or (k141_54_40 and k141_58_29 and k141_58_30) or (k141_54_40 and k141_58_30 and k141_58_31) or (k141_58_28 and k141_58_29 and k141_58_30) or (k141_58_28 and k141_58_30 and k141_58_31) or (k141_54_40 and k141_58_29 and k141_58_30 and k141_58_31)

144. Putrescine transport in via proton symport (PTRCt2pp)
   H+ [periplasm] + Putrescine [periplasm] -> H+ [cytosol] + Putrescine [cytosol]
   Genes: k141_101_118

145. P methyltoluene passive diffusion (P_XYLtpp)
   P-methyltoluene [periplasm] -> P-methyltoluene [cytosol]

146. R 3 Hydroxy acid transport diffusion C101   periplasm (RHA101tpp)
   3 Hydroxy 4Z decenic acid [periplasm] <-> 3 Hydroxy 4Z decenic acid [cytosol]

147. R 3 Hydroxy acid transport diffusion C70   periplasm (RHA70tpp)
   3 hydroxyheptanoic acid [periplasm] <-> 3 hydroxyheptanoic acid [cytosol]

148. R 3 Hydroxyphenyl acid transport diffusion C100   periplasm (RHAP100tpp)
   3 Hydroxy 10 phenyldecanoic acid [periplasm] <-> 3 Hydroxy 10 phenyldecanoic acid [cytosol]

149. R 3 Hydroxyphenyl acid transport diffusion C70   periplasm (RHAP70tpp)
   3 Hydroxy 7 phenylheptanoic acid [periplasm] <-> 3 Hydroxy 7 phenylheptanoic acid [cytosol]

150. R 3 Hydroxyphenyl acid transport diffusion C80   periplasm (RHAP80tpp)
   3 Hydroxy 8 phenyloctanoic acid [periplasm] <-> 3 Hydroxy 8 phenyloctanoic acid [cytosol]

151. R 3 Hydroxyphenyl acid transport diffusion C90   periplasm (RHAP90tpp)
   3 Hydroxy 9 phenylnonanoic acid [periplasm] <-> 3 Hydroxy 9 phenylnonanoic acid [cytosol]

152. D-ribose transport via ABC system (periplasm) (RIBabcpp), EC 3.6.3.17
   ATP [cytosol] + H2O [cytosol] + D-Ribose [periplasm] -> ADP [cytosol] + H+ [cytosol] + Phosphate [cytosol] + D-Ribose [cytosol]
   Genes: k141_131_3 or k141_96_88

153. L-rhamnose transport via proton symport (periplasm) (RMNtpp)
   H+ [periplasm] + L-Rhamnose [periplasm] -> H+ [cytosol] + L-Rhamnose [cytosol]
   Genes: k141_85_37

154. Salmochelin S4 transport via ABC system periplasm (SALCHS4abcpp)
   ATP [cytosol] + H2O [cytosol] + Salmochelin-S4 [cytosol] -> ADP [cytosol] + H+ [cytosol] + Phosphate [cytosol] + Salmochelin-S4 [periplasm]
   Genes: k141_109_96

155. Sulfite transport via ABC system (periplasm) (SO3abcpp)
   ATP [cytosol] + H2O [cytosol] + Sulfite [periplasm] -> ADP [cytosol] + H+ [cytosol] + Phosphate [cytosol] + Sulfite [cytosol]
   Genes: k141_19_26 or (k141_19_26 and k141_58_29)

156. Sucrose transport via PEP:Pyr  (periplasm) (SUCptspp)
   Phosphoenolpyruvate [cytosol] + Sucrose [periplasm] -> Pyruvate [cytosol] + Sucrose 6-phosphate [cytosol]
   Genes: k141_101_70

157. D-tartrate transport via proton symport (3 H) (periplasm) (TARTt2_3pp)
   3 H+ [periplasm] + D-tartrate [periplasm] -> 3 H+ [cytosol] + D-tartrate [cytosol]
   Genes: k141_129_83

158. Thymidine transport in via proton symport (periplasm) (THMDt2pp)
   H+ [periplasm] + Thymidine [periplasm] -> H+ [cytosol] + Thymidine [cytosol]
   Genes: k141_111_84

159. L-threonine transport via ABC system (periplasm) (THRabcpp)
   ATP [cytosol] + H2O [cytosol] + L-Threonine [periplasm] -> ADP [cytosol] + H+ [cytosol] + Phosphate [cytosol] + L-Threonine [cytosol]
   Genes: k141_54_43 or (k141_54_43 and k141_85_23)

160. L-threonine  via sodium symport (periplasm) (THRt4pp)
   Sodium [periplasm] + L-Threonine [periplasm] -> Sodium [cytosol] + L-Threonine [cytosol]
   Genes: k141_126_76

161. Trinitrotoluene transport via diffusion  periplasm to cytosol  irreversible (TNTtpp)
   2 4 6 Trinitrotoluene [periplasm] -> 2 4 6 Trinitrotoluene [cytosol]

162. Toluene transport in via proton symport (TOLt2pp)
   H+ [periplasm] + Toluene [periplasm] -> H+ [cytosol] + Toluene [cytosol]

163. Trehalose transport via PEP:Pyr PTS (periplasm) (TREptspp), EC 2.7.1.69
   Phosphoenolpyruvate [cytosol] + Trehalose [periplasm] -> Pyruvate [cytosol] + Alpha,alpha'-Trehalose 6-phosphate [cytosol]
   Genes: k141_101_70

164. Tetracycline transport (TTRCYCt2pp)
   H+ [periplasm] + Tetracycline [periplasm] -> H+ [cytosol] + Tetracycline [cytosol]

165. Uracil transport in via proton symport (periplasm) (URAt2pp)
   H+ [periplasm] + Uracil [periplasm] -> H+ [cytosol] + Uracil [cytosol]
   Genes: k141_133_106

166. Uridine transport in via proton symport (periplasm) (URIt2pp)
   H+ [periplasm] + Uridine [periplasm] -> H+ [cytosol] + Uridine [cytosol]

167. L-valine transport via ABC system (periplasm) (VALabcpp)
   ATP [cytosol] + H2O [cytosol] + L-Valine [periplasm] -> ADP [cytosol] + H+ [cytosol] + Phosphate [cytosol] + L-Valine [cytosol]
   Genes: k141_31_54 or k141_54_43 or k141_96_49 or (k141_54_43 and k141_85_23)

168. Xanthine transport in via proton symport (periplasm) (XANt2pp)
   H+ [periplasm] + Xanthine [periplasm] -> H+ [cytosol] + Xanthine [cytosol]
   Genes: k141_133_106

169. D-xylose transport via ABC system (periplasm) (XYLabcpp)
   ATP [cytosol] + H2O [cytosol] + D-Xylose [periplasm] -> ADP [cytosol] + H+ [cytosol] + Phosphate [cytosol] + D-Xylose [cytosol]
   Genes: k141_85_24

170. D-xylose transport in via proton symport (periplasm) (XYLt2pp)
   H+ [periplasm] + D-Xylose [periplasm] -> H+ [cytosol] + D-Xylose [cytosol]
   Genes: k141_34_59 or k141_47_66

171. Zinc transport out via antiport (periplasm) (ZN2t4pp)
   H+ [periplasm] + Potassium [periplasm] + Zinc [cytosol] -> H+ [cytosol] + Potassium [cytosol] + Zinc [periplasm]
   Genes: (k141_34_39 and k141_76_3) or (k141_76_3 and k141_76_5) or (k141_139_11 and k141_34_39 and k141_76_3) or (k141_139_11 and k141_76_3 and k141_76_5)

172. Autoinducer-2 ABC transporter (AI2abcpp)
   ATP [cytosol] + H2O [cytosol] + (2R,4S)-2-methyl-2,3,3,4-tetrahydroxytetrahydrofuran [periplasm] -> ADP [cytosol] + H+ [cytosol] + (2R,4S)-2-methyl-2,3,3,4-tetrahydroxytetrahydrofuran [cytosol] + Phosphate [cytosol]
   Genes: k141_111_55

173. Quorum signal AI-2 exporter (AI2tpp)
   (2R,4S)-2-methyl-2,3,3,4-tetrahydroxytetrahydrofuran [cytosol] -> (2R,4S)-2-methyl-2,3,3,4-tetrahydroxytetrahydrofuran [periplasm]

174. L-arabinose transport via ABC system (periplasm) (ARBabcpp), EC 3.6.3.17
   L-Arabinose [periplasm] + ATP [cytosol] + H2O [cytosol] -> ADP [cytosol] + L-Arabinose [cytosol] + H+ [cytosol] + Phosphate [cytosol]
   Genes: k141_131_26

175. L-arabinose transport via proton antiport (periplasm) (ARBt3ipp)
   L-Arabinose [cytosol] + H+ [periplasm] -> L-Arabinose [periplasm] + H+ [cytosol]

176. L-arabinose transport via proton symport (periplasm) (ARBt2rpp)
   L-Arabinose [periplasm] + H+ [periplasm] -> L-Arabinose [cytosol] + H+ [cytosol]
   Genes: k141_41_15

177. Lysine/Cadaverine antiporter (periplasm) (CADVtpp)
   1,5-Diaminopentane [cytosol] + H+ [periplasm] + L-Lysine [periplasm] -> 1,5-Diaminopentane [periplasm] + H+ [cytosol] + L-Lysine [cytosol]

178. L-lysine transport out via proton antiport (cytoplasm to periplasm) (LYSt3pp)
   H+ [periplasm] + L-Lysine [cytosol] -> H+ [cytosol] + L-Lysine [periplasm]
   Genes: k141_126_86

179. L-lysine transport via ABC system (periplasm) (LYSabcpp), EC 3.6.3.21
   ATP [cytosol] + H2O [cytosol] + L-Lysine [periplasm] -> ADP [cytosol] + H+ [cytosol] + L-Lysine [cytosol] + Phosphate [cytosol]
   Genes: k141_137_38 or k141_96_49 or k141_96_88

180. Choline transport via ABC system (periplasm) (CHLabcpp)
   ATP [cytosol] + Choline [periplasm] + H2O [cytosol] -> ADP [cytosol] + Choline [cytosol] + H+ [cytosol] + Phosphate [cytosol]
   Genes: k141_111_55 or k141_47_27 or k141_85_23 or (k141_47_26 and k141_47_27)

181. Choline transport via proton antiport (periplasm) (CHLt3pp)
   Choline [cytosol] + H+ [periplasm] -> Choline [periplasm] + H+ [cytosol]
   Genes: k141_82_24

182. D-carnitine transport via ABC system (periplasm) (CRNDabcpp)
   ATP [cytosol] + D-Carnitine [periplasm] + H2O [cytosol] -> ADP [cytosol] + D-Carnitine [cytosol] + H+ [cytosol] + Phosphate [cytosol]
   Genes: k141_47_26 and k141_47_27

183. L-carnitine/D-carnitine antiporter (periplasm) (CRNt8pp)
   D-Carnitine [cytosol] + L-Carnitine [periplasm] -> D-Carnitine [periplasm] + L-Carnitine [cytosol]

184. Chromate transport via ABC system (periplasm) (CRO4abcpp)
   ATP [cytosol] + Chromate [periplasm] + H2O [cytosol] -> ADP [cytosol] + Chromate [cytosol] + H+ [cytosol] + Phosphate [cytosol]
   Genes: k141_19_26 or (k141_19_26 and k141_58_29)

185. Chromate transport out via proton antiport (cytoplasm to periplasm) (CRO4t3pp)
   Chromate [cytosol] + H+ [periplasm] -> Chromate [periplasm] + H+ [cytosol]
   Genes: k141_94_42

186. L-cysteine export via ABC system (cytoplasm to periplasm) (CYSabc2pp), EC 3.6.3.21
   ATP [cytosol] + L-Cysteine [cytosol] + H2O [cytosol] -> ADP [cytosol] + L-Cysteine [periplasm] + H+ [cytosol] + Phosphate [cytosol]
   Genes: k141_139_144 or k141_139_145 or k141_54_14 or k141_82_51

187. L-cysteine uptake via ABC system (periplasm) (CYSabcpp), EC 3.6.3.21
   ATP [cytosol] + L-Cysteine [periplasm] + H2O [cytosol] -> ADP [cytosol] + L-Cysteine [cytosol] + H+ [cytosol] + Phosphate [cytosol]
   Genes: k141_137_38 or k141_94_45

188. L-cysteine export via facilitated transport (CYStpp)
   L-Cysteine [cytosol] -> L-Cysteine [periplasm]
   Genes: k141_105_5

189. D-arabinose transport via ABC system (periplasm) (DARBabcpp)
   D Arabinose [periplasm] + ATP [cytosol] + H2O [cytosol] -> ADP [cytosol] + D Arabinose [cytosol] + H+ [cytosol] + Phosphate [cytosol]
   Genes: k141_131_26

190. D-arabinose transport via proton antiport (periplasm) (DARBt3ipp)
   D Arabinose [cytosol] + H+ [periplasm] -> D Arabinose [periplasm] + H+ [cytosol]

191. D-arabinose transport via proton symport (periplasm) (DARBt2rpp)
   D Arabinose [periplasm] + H+ [periplasm] -> D Arabinose [cytosol] + H+ [cytosol]
   Genes: k141_41_15

192. Iron (II) transport via ABC system (GTP) (periplasm) (FE2Gabcpp)
   Fe2+ [periplasm] + GTP [cytosol] + H2O [cytosol] -> Fe2+ [cytosol] + GDP [cytosol] + H+ [cytosol] + Phosphate [cytosol]
   Genes: k141_131_41

193. Iron(II) transport out via antiport (periplasm) (FE2t4pp)
   Fe2+ [cytosol] + H+ [periplasm] + Potassium [periplasm] -> Fe2+ [periplasm] + H+ [cytosol] + Potassium [cytosol]
   Genes: (k141_34_39 and k141_76_3) or (k141_76_3 and k141_76_5) or (k141_139_11 and k141_34_39 and k141_76_3) or (k141_139_11 and k141_76_3 and k141_76_5)

194. Glycine betaine transport via ABC system (periplasm) (GLYBabcpp)
   ATP [cytosol] + Glycine betaine [periplasm] + H2O [cytosol] -> ADP [cytosol] + Glycine betaine [cytosol] + H+ [cytosol] + Phosphate [cytosol]
   Genes: k141_111_55 or k141_47_27 or k141_85_23 or (k141_47_26 and k141_47_27) or (k141_47_25 and k141_47_26 and k141_47_27)

195. Glycine betaine transport via proton antiport (periplasm) (GLYBt3pp)
   Glycine betaine [cytosol] + H+ [periplasm] -> Glycine betaine [periplasm] + H+ [cytosol]
   Genes: k141_82_24

196. Manganese transport in via permease (no H+) (MN2tipp)
   Manganese [cytosol] -> Manganese [periplasm]
   Genes: k141_30_34

197. Manganese (Mn+2) transport in via proton symport (periplasm) (MNt2pp)
   H+ [periplasm] + Manganese [periplasm] -> H+ [cytosol] + Manganese [cytosol]
   Genes: k141_68_39 or k141_86_36

198. L-serine via sodium symport (periplasm) (SERt4pp)
   Sodium [periplasm] + L-Serine [periplasm] -> Sodium [cytosol] + L-Serine [cytosol]
   Genes: k141_126_76

199. L-serine export via facilitated transport (SERtpp)
   L-Serine [cytosol] -> L-Serine [periplasm]
   Genes: k141_105_5

200. Spermidine transport via ABC system (periplasm) (SPMDabcpp), EC 3.6.3.31
   ATP [cytosol] + H2O [cytosol] + Spermidine [periplasm] -> ADP [cytosol] + H+ [cytosol] + Phosphate [cytosol] + Spermidine [cytosol]
   Genes: k141_58_28 or (k141_58_28 and k141_58_29 and k141_58_30)

201. Spermidine transport out via proton antiport (periplasm) (SPMDt3pp)
   H+ [periplasm] + Spermidine [cytosol] -> H+ [cytosol] + Spermidine [periplasm]
   Genes: k141_82_24